A KEGG organism pathway
Organism: Megasphaera massiliensis (Prokaryotes > Bacteria > other Bacillota > Megasphaera)
Genes are placed on KEGG's reference pathway by orthology. The organism may not use every step.

Reaction sequence 1
1) alpha-D-Glucose => alpha-D-Glucose 6-phosphate. ATP + alpha-D-Glucose <=> ADP + alpha-D-Glucose 6-phosphate (R01786, EC 2.7.1.1). Catalysed by hexokinase: LCQ47_08585, LCQ47_09000.
2) alpha-D-Glucose 6-phosphate <=> D-Fructose 6-phosphate (R13199, EC 5.3.1.9). Catalysed by glucose-6-phosphate isomerase: LCQ47_09685.
3) D-Fructose 6-phosphate => D-Fructose 1,6-bisphosphate. ATP + D-Fructose 6-phosphate <=> ADP + D-Fructose 1,6-bisphosphate (R00756, EC 2.7.1.11). Catalysed by 6-phosphofructokinase 1: pfkA (LCQ47_02010), LCQ47_04355.
4) D-Fructose 1,6-bisphosphate <=> Glycerone phosphate + D-Glyceraldehyde 3-phosphate (R01068, EC 4.1.2.13). Catalysed by fructose-bisphosphate aldolase, class II: fba (LCQ47_01895).
5) Glycerone phosphate <=> D-Glyceraldehyde 3-phosphate. D-Glyceraldehyde 3-phosphate <=> Glycerone phosphate (R01015, EC 5.3.1.1). Catalysed by triosephosphate isomerase (TIM): LCQ47_05170, tpiA (LCQ47_05690).
6) D-Glyceraldehyde 3-phosphate <=> 3-Phospho-D-glyceroyl phosphate. D-Glyceraldehyde 3-phosphate + Orthophosphate + NAD+ <=> 3-Phospho-D-glyceroyl phosphate + NADH + H+ (R01061, EC 1.2.1.12). Catalysed by glyceraldehyde 3-phosphate dehydrogenase (phosphorylating): gap (LCQ47_05710).
7) 3-Phospho-D-glyceroyl phosphate <=> 3-Phospho-D-glycerate. ATP + 3-Phospho-D-glycerate <=> ADP + 3-Phospho-D-glyceroyl phosphate (R01512, EC 2.7.2.3). Catalysed by phosphoglycerate kinase: LCQ47_05695.
8) 3-Phospho-D-glycerate <=> 2-Phospho-D-glycerate. 2-Phospho-D-glycerate <=> 3-Phospho-D-glycerate (R01518, EC 5.4.2.12). Catalysed by 2,3-bisphosphoglycerate-independent phosphoglycerate mutase: gpmI (LCQ47_05705).
9) 2-Phospho-D-glycerate <=> Phosphoenolpyruvate. 2-Phospho-D-glycerate <=> Phosphoenolpyruvate + H2O (R00658, EC 4.2.1.11). Catalysed by enolase 1/2/3: eno (LCQ47_08410).
10) Phosphoenolpyruvate => Pyruvate. ATP + Pyruvate <=> ADP + Phosphoenolpyruvate (R00200, EC 2.7.1.40). Catalysed by pyruvate kinase: pyk (LCQ47_07020), LCQ47_10225.

Reaction sequence 2
1) 3-Phospho-D-glycerate => 3-Phosphonooxypyruvate. 3-Phospho-D-glycerate + NAD+ <=> 3-Phosphonooxypyruvate + NADH + H+ (R01513, EC 1.1.1.95). Catalysed by D-3-phosphoglycerate dehydrogenase / 2-oxoglutarate reductase: LCQ47_00615, LCQ47_08640, LCQ47_08785, LCQ47_09640, serA (LCQ47_09865).
2) 3-Phosphonooxypyruvate => O-Phospho-L-serine. O-Phospho-L-serine + 2-Oxoglutarate <=> 3-Phosphonooxypyruvate + L-Glutamate (R04173, EC 2.6.1.52). Catalysed by phosphoserine aminotransferase: serC (LCQ47_09860).
3) O-Phospho-L-serine => L-Serine. O-Phospho-L-serine + H2O <=> L-Serine + Orthophosphate (R00582, EC 3.1.3.3). Catalysed by phosphoserine phosphatase: LCQ47_09870.

Reaction sequence 3
1) L-Serine => O-Acetyl-L-serine. L-Serine + Acetyl-CoA <=> O-Acetyl-L-serine + CoA (R00586, EC 2.3.1.30). Catalysed by serine O-acetyltransferase: cysE (LCQ47_06935).
2) O-Acetyl-L-serine + Hydrogen sulfide => L-Cysteine. O-Acetyl-L-serine + Hydrogen sulfide <=> L-Cysteine + Acetate (R00897, EC 2.5.1.47). Catalysed by cysteine synthase: cysK (LCQ47_01105), cysK (LCQ47_06940).

Reaction sequence 4
1) Acetyl-CoA <=> Acetyl phosphate. Acetyl-CoA + Orthophosphate <=> CoA + Acetyl phosphate (R00230, EC 2.3.1.8). Catalysed by phosphate acetyltransferase: LCQ47_05550, pta (LCQ47_06850).
2) Acetyl phosphate <=> Acetate. ATP + Acetate <=> ADP + Acetyl phosphate (R00315, EC 2.7.2.1). Catalysed by acetate kinase: LCQ47_00400.

Reaction sequence 5 (genes listed for only part of it)
1) CO2 + D-Ribulose 1,5-bisphosphate => 3-Phospho-D-glycerate. Reaction R00024. No gene is listed for this step.
2) 3-Phospho-D-glycerate <=> 3-Phospho-D-glyceroyl phosphate. Reaction R01512 (LCQ47_05695), as in step 7 of reaction sequence 1.
3) 3-Phospho-D-glyceroyl phosphate <=> D-Glyceraldehyde 3-phosphate. Reaction R01061 (gap), as in step 6 of reaction sequence 1.
4) D-Glyceraldehyde 3-phosphate <=> Glycerone phosphate. Reaction R01015 (LCQ47_05170, tpiA), as in step 5 of reaction sequence 1.
5) D-Glyceraldehyde 3-phosphate + Glycerone phosphate <=> D-Fructose 1,6-bisphosphate. Reaction R01068 (fba), as in step 4 of reaction sequence 1.
6) D-Fructose 1,6-bisphosphate => D-Fructose 6-phosphate. D-Fructose 1,6-bisphosphate + H2O <=> D-Fructose 6-phosphate + Orthophosphate (R00762, EC 3.1.3.11). Catalysed by fructose-1,6-bisphosphatase II: glpX (LCQ47_09880).
7) D-Fructose 6-phosphate + D-Glyceraldehyde 3-phosphate <=> D-Erythrose 4-phosphate + D-Xylulose 5-phosphate (R01067, EC 2.2.1.1). Catalysed by transketolase: LCQ47_02365, LCQ47_02370, LCQ47_04365, LCQ47_04370, LCQ47_08370, LCQ47_08375, tkt (LCQ47_09990), LCQ47_11565, LCQ47_11570.
8) D-Erythrose 4-phosphate + Glycerone phosphate => Sedoheptulose 1,7-bisphosphate. Sedoheptulose 1,7-bisphosphate <=> Glycerone phosphate + D-Erythrose 4-phosphate (R01829, EC 4.1.2.13). Catalysed by fructose-bisphosphate aldolase, class II: fba.
9) From the product of step 7: D-Erythrose 4-phosphate + D-Fructose 6-phosphate <=> Sedoheptulose 7-phosphate + D-Glyceraldehyde 3-phosphate. Reaction R08575. No gene is listed for this step.
10) From the product of step 8: Sedoheptulose 1,7-bisphosphate => Sedoheptulose 7-phosphate. Reaction R01845. No gene is listed for this step.
11) Sedoheptulose 7-phosphate + D-Glyceraldehyde 3-phosphate <=> D-Ribose 5-phosphate + D-Xylulose 5-phosphate (R01641, EC 2.2.1.1). Catalysed by transketolase: LCQ47_02365, LCQ47_02370, LCQ47_04365, LCQ47_04370, LCQ47_08370, LCQ47_08375, tkt, LCQ47_11565, LCQ47_11570.
12) D-Ribose 5-phosphate <=> D-Ribulose 5-phosphate (R01056, EC 5.3.1.6). Catalysed by ribose 5-phosphate isomerase B: rpiB (LCQ47_04360), rpiB (LCQ47_10555).
13) From the product of step 11: D-Xylulose 5-phosphate <=> D-Ribulose 5-phosphate. D-Ribulose 5-phosphate <=> D-Xylulose 5-phosphate (R01529, EC 5.1.3.1). Catalysed by ribulose-phosphate 3-epimerase: rpe (LCQ47_02560).
14) D-Ribulose 5-phosphate => D-Ribulose 1,5-bisphosphate. Reaction R01523. No gene is listed for this step.

Reaction sequence 6 (genes listed for only part of it)
1) beta-D-Glucose 6-phosphate => D-Glucono-1,5-lactone 6-phosphate. Reaction R02736 or R10907. No gene is listed for this step.
2) D-Glucono-1,5-lactone 6-phosphate => 6-Phospho-D-gluconate. Reaction R02035. No gene is listed for this step.
3) 6-Phospho-D-gluconate => D-Ribulose 5-phosphate. 6-Phospho-D-gluconate + NADP+ <=> D-Ribulose 5-phosphate + CO2 + NADPH + H+ (R01528, EC 1.1.1.44). Catalysed by 6-phosphogluconate dehydrogenase: gnd (LCQ47_01955). Alternatively: 6-Phospho-D-gluconate + NAD+ <=> D-Ribulose 5-phosphate + CO2 + NADH + H+ (R10221, EC 1.1.1.343). Catalysed by 6-phosphogluconate dehydrogenase: gnd.
4) D-Ribulose 5-phosphate <=> D-Xylulose 5-phosphate. Reaction R01529 (rpe), as in step 13 of reaction sequence 5.
5) From the product of step 3: D-Ribulose 5-phosphate <=> D-Ribose 5-phosphate. Reaction R01056 (rpiB), as in step 12 of reaction sequence 5.
6) D-Ribose 5-phosphate + D-Xylulose 5-phosphate <=> Sedoheptulose 7-phosphate + D-Glyceraldehyde 3-phosphate. Reaction R01641 (LCQ47_02365, LCQ47_02370, LCQ47_04365, LCQ47_04370, LCQ47_08370, LCQ47_08375, tkt, LCQ47_11565, LCQ47_11570), as in step 11 of reaction sequence 5.
7) Sedoheptulose 7-phosphate + D-Glyceraldehyde 3-phosphate <=> D-Erythrose 4-phosphate + D-Fructose 6-phosphate. Reaction R08575. No gene is listed for this step.
8) D-Erythrose 4-phosphate + D-Xylulose 5-phosphate <=> D-Fructose 6-phosphate + D-Glyceraldehyde 3-phosphate. Reaction R01067 (LCQ47_02365, LCQ47_02370, LCQ47_04365, LCQ47_04370, LCQ47_08370, LCQ47_08375, tkt, LCQ47_11565, LCQ47_11570), as in step 7 of reaction sequence 5.
9) D-Fructose 6-phosphate <=> alpha-D-Glucose 6-phosphate. Reaction R13199 (LCQ47_09685), as in step 2 of reaction sequence 1.
10) alpha-D-Glucose 6-phosphate <=> beta-D-Glucose 6-phosphate (R02739, EC 5.3.1.9). Catalysed by glucose-6-phosphate isomerase: LCQ47_09685.

Reaction sequence 7 (genes listed for only part of it)
1) CO2 <=> CO. CO + H2O + 2 Oxidized ferredoxin <=> CO2 + 2 Reduced ferredoxin + 2 H+ (R07157, EC 1.2.7.4). Catalysed by anaerobic carbon-monoxide dehydrogenase catalytic subunit: cooS (LCQ47_06945).
2) From the substrate of step 1: CO2 => Formate. CO2 + Hydrogen <=> Formate (R12754, EC 1.17.98.5). Catalysed by formate dehydrogenase (hydrogenase) / hydrogen-dependent carbon dioxide reductase: fdhF (LCQ47_07100).
3) Formate + Tetrahydrofolate => 10-Formyltetrahydrofolate. Tetrahydrofolate + Formate + ATP <=> ADP + Orthophosphate + 10-Formyltetrahydrofolate (R00943, EC 6.3.4.3). Catalysed by formate--tetrahydrofolate ligase: LCQ47_01795.
4) 10-Formyltetrahydrofolate => 5,10-Methenyltetrahydrofolate. 5,10-Methenyltetrahydrofolate + H2O <=> 10-Formyltetrahydrofolate + H+ (R01655, EC 3.5.4.9). Catalysed by methylenetetrahydrofolate dehydrogenase (NADP+) / methenyltetrahydrofolate cyclohydrolase: LCQ47_04760; methenyltetrahydrofolate cyclohydrolase: LCQ47_01790.
5) 5,10-Methenyltetrahydrofolate => 5,10-Methylenetetrahydrofolate. 5,10-Methylenetetrahydrofolate + NADP+ <=> 5,10-Methenyltetrahydrofolate + NADPH (R01220, EC 1.5.1.5). Catalysed by methylenetetrahydrofolate dehydrogenase (NADP+) / methenyltetrahydrofolate cyclohydrolase: LCQ47_04760.
6) 5,10-Methylenetetrahydrofolate => 5-Methyltetrahydrofolate. 5-Methyltetrahydrofolate + NAD+ <=> 5,10-Methylenetetrahydrofolate + NADH + H+ (R07168, EC 1.5.1.54). Catalysed by methylenetetrahydrofolate reductase (NADH): metF (LCQ47_05755).
7) CO + 5-Methyltetrahydrofolate => Tetrahydrofolate + Acetyl-CoA. Reaction R02289 then R08433 or R10243. No gene is listed for this step.

Reaction sequence 8 (genes listed for only part of it)
1) D-Gluconic acid => 2-Dehydro-3-deoxy-D-gluconate. Reaction R01538. No gene is listed for this step.
2) 2-Dehydro-3-deoxy-D-gluconate => 2-Dehydro-3-deoxy-6-phospho-D-gluconate. ATP + 2-Dehydro-3-deoxy-D-gluconate <=> ADP + 2-Dehydro-3-deoxy-6-phospho-D-gluconate (R01541, EC 2.7.1.45). Catalysed by 2-dehydro-3-deoxygluconokinase: LCQ47_08030, LCQ47_08080, LCQ47_08145.
3) 2-Dehydro-3-deoxy-6-phospho-D-gluconate <=> D-Glyceraldehyde 3-phosphate + Pyruvate (R05605, EC 4.1.2.14). Catalysed by 2-dehydro-3-deoxyphosphogluconate aldolase / (4S)-4-hydroxy-2-oxoglutarate aldolase: LCQ47_08035, LCQ47_08085, LCQ47_08150.
4) D-Glyceraldehyde 3-phosphate <=> 3-Phospho-D-glyceroyl phosphate. Reaction R01061 (gap), as in step 6 of reaction sequence 1.
5) 3-Phospho-D-glyceroyl phosphate <=> 3-Phospho-D-glycerate. Reaction R01512 (LCQ47_05695), as in step 7 of reaction sequence 1.

Reaction sequence 9 (genes listed for only part of it)
1) Oxaloacetate + Acetyl-CoA <=> Citrate. Citrate + CoA <=> Acetyl-CoA + H2O + Oxaloacetate (R00351, EC 2.3.3.5). Catalysed by 2-methylcitrate synthase: LCQ47_07745.
2) Citrate => Isocitrate. Reaction R01325 then R01900 or R01324. No gene is listed for this step.
3) Isocitrate <=> 2-Oxoglutarate. Isocitrate + NAD+ <=> 2-Oxoglutarate + CO2 + NADH + H+ (R00709, EC 1.1.1.41). Catalysed by isocitrate dehydrogenase (NAD+): LCQ47_07750.

Further reactions
Fumarate <=> (S)-Malate. (S)-Malate <=> Fumarate + H2O (R01082, EC 4.2.1.2). Catalysed by fumarate hydratase, class II: fumC (LCQ47_02420).
Crotonoyl-CoA <=> (S)-3-Hydroxybutanoyl-CoA. (S)-3-Hydroxybutanoyl-CoA <=> Crotonoyl-CoA + H2O (R03026, EC 4.2.1.150). Catalysed by short-chain-enoyl-CoA hydratase: LCQ47_07610, LCQ47_11385.
Acetoacetyl-CoA <=> Acetyl-CoA. 2 Acetyl-CoA <=> CoA + Acetoacetyl-CoA (R00238, EC 2.3.1.9). Catalysed by acetyl-CoA C-acetyltransferase: LCQ47_04540, LCQ47_04545.
Acetyl-CoA <=> Pyruvate. 2 Reduced ferredoxin + Acetyl-CoA + CO2 + 2 H+ <=> 2 Oxidized ferredoxin + Pyruvate + CoA (R01196, EC 1.2.7.1). Catalysed by pyruvate-ferredoxin/flavodoxin oxidoreductase: nifJ (LCQ47_00420), nifJ (LCQ47_04750), nifJ (LCQ47_09380).
Pyruvate => Phosphoenolpyruvate. ATP + Pyruvate + H2O <=> AMP + Phosphoenolpyruvate + Orthophosphate (R00199, EC 2.7.9.2). Catalysed by pyruvate, water dikinase: ppsA (LCQ47_10320).
(R)-3-Hydroxybutanoyl-CoA <=> Crotonoyl-CoA. (R)-3-Hydroxybutanoyl-CoA <=> Crotonoyl-CoA + H2O (R03027, EC 4.2.1.55). Catalysed by 3-hydroxybutyryl-CoA dehydratase: LCQ47_08920.
Acetyl-CoA <=> Pyruvate. Pyruvate + CoA + Oxidized flavodoxin <=> Acetyl-CoA + CO2 + Reduced flavodoxin (R10866, EC 1.2.8.1). Catalysed by pyruvate-ferredoxin/flavodoxin oxidoreductase: nifJ.
Pyruvate => Oxaloacetate. ATP + Pyruvate + HCO3- <=> ADP + Orthophosphate + Oxaloacetate (R00344, EC 6.4.1.1). Catalysed by pyruvate carboxylase: LCQ47_10415.
(S)-Malate <=> Pyruvate. (S)-Malate + NAD+ <=> Pyruvate + CO2 + NADH + H+ (R00214, EC 1.1.1.38). Catalysed by malate dehydrogenase (oxaloacetate-decarboxylating): LCQ47_11600.
Propanoyl-CoA => Propenoyl-CoA. Electron-transferring flavoprotein + Propanoyl-CoA <=> Reduced electron-transferring flavoprotein + Propenoyl-CoA (R04432, EC 1.3.8.1). Catalysed by butyryl-CoA dehydrogenase: LCQ47_06135, LCQ47_07605, LCQ47_09435, LCQ47_11725.
D-Ribose 5-phosphate <=> 5-Phospho-alpha-D-ribose 1-diphosphate. ATP + D-Ribose 5-phosphate <=> AMP + 5-Phospho-alpha-D-ribose 1-diphosphate (R01049, EC 2.7.6.1). Catalysed by ribose-phosphate pyrophosphokinase: LCQ47_09355.
Succinate semialdehyde <=> 4-Hydroxybutanoic acid. 4-Hydroxybutanoic acid + NAD+ <=> Succinate semialdehyde + NADH + H+ (R01644, EC 1.1.1.61). Catalysed by 4-hydroxybutyrate dehydrogenase: LCQ47_08935.
Butanoyl-CoA => Crotonoyl-CoA. Butanoyl-CoA + FAD <=> FADH2 + Crotonoyl-CoA (R01175, EC 1.3.8.1). Catalysed by butyryl-CoA dehydrogenase: LCQ47_06135, LCQ47_07605, LCQ47_09435, LCQ47_11725.
(S)-3-Hydroxybutanoyl-CoA <=> Acetoacetyl-CoA. (S)-3-Hydroxybutanoyl-CoA + NADP+ <=> Acetoacetyl-CoA + NADPH + H+ (R01976, EC 1.1.1.157). Catalysed by 3-hydroxybutyryl-CoA dehydrogenase: LCQ47_11380.
alpha-D-Glucose 6-phosphate <=> beta-D-Fructose 6-phosphate (R02740, EC 5.3.1.9). Catalysed by glucose-6-phosphate isomerase: LCQ47_09685.
L-Serine => Ammonia + Pyruvate. L-Serine <=> Pyruvate + Ammonia (R00220, EC 4.3.1.17, 4.3.1.19). Catalysed by L-serine dehydratase: sdaAB (LCQ47_09185), sdaAA (LCQ47_09190); threonine dehydratase: ilvA (LCQ47_10980).
Ammonia => Carbamoyl phosphate. ATP + Ammonia + HCO3- <=> ADP + Carbamoyl phosphate + H2O (R00150, EC 2.7.2.2). Catalysed by carbamate kinase: LCQ47_07175.
D-Gluconic acid => 6-Phospho-D-gluconate. ATP + D-Gluconic acid <=> ADP + 6-Phospho-D-gluconate (R01737, EC 2.7.1.12). Catalysed by gluconokinase: LCQ47_01960.

Name of this pathway: Carbon metabolism - Megasphaera massiliensis
KEGG pathway mmax01200
Class: Pathway map

Modules complete in this genome
Serine biosynthesis, glycerate-3P => serine (M00020)
Cysteine biosynthesis, serine => cysteine (M00021)
Glycolysis, core module involving three-carbon compounds (M00002)
PRPP biosynthesis, ribose-5P => PRPP (M00005)
Glycolysis (Embden-Meyerhof pathway), glucose => pyruvate (M00001)
Phosphate acetyltransferase-acetate kinase pathway, acetyl-CoA => acetate (M00579)
Pyruvate oxidation, pyruvate => acetyl-CoA (M00307)
